One subsystem of output_orthofinder_from_IAI1 (PaulineGHG/aucomana), a genome-scale metabolic model of an organism or community that the file does not name: 5 reactions and 6 genes.

- a (3R)-3-hydroxydecanoyl-[acp] → a (2E)-dec-2-enoyl-[acp] + H2O in the cytosol. beta-hydroxydecanoyl thioester dehydrase, encoded by c1090.
- a (2E)-dec-2-enoyl-[acp] ⇌ a (3Z)-dec-3-enoyl-[acp] in the cytosol. beta-hydroxydecanoyl thioester dehydrase, encoded by c1090.
- a (3Z)-dec-3-enoyl-[acp] + a malonyl-[acp] + H+ → a (5Z)-3-oxododec-5-enoyl-[acp] + a soluble [acyl-carrier protein] + CO2 in the cytosol. 3-oxoacyl-[acyl-carrier-protein] synthase II, encoded by (c1365) or (c1360) or (c2869).
- a (3R,5Z)-3-hydroxydodec-5-enoyl-[acp] → H2O + a (2E,5Z)-dodeca-3,5-dienoyl-[acp] in the cytosol. beta-hydroxydecanoyl thioester dehydrase, encoded by (c1090) or (c0217).
- a (2E,5Z)-dodeca-3,5-dienoyl-[acp] + NADH + H+ → NAD+ + a (5Z)-dodec-5-enoyl-[acp] in the cytosol. enoyl-[acyl-carrier-protein] reductase, NADH-dependent, encoded by c1759.

Subsystem: (5Z)-dodecenoate biosynthesis I